One subsystem of Lactobacillus paracasei strain L9D (Tjmoutinho/Lactobacillus), a genome-scale metabolic model of Lacticaseibacillus paracasei: 7 reactions and 3 genes.
The model file names no subsystems; reactions are grouped by the subsystem or pathway that their identifiers have in BiGG, VMH, KEGG or MetaCyc, so a group may be only a fragment of its pathway.

- H2O + NAD + 3-Methylsalicylaldehyde <=> NADH + 2 H+ + 3-Methylsalicylate in the cytosol. rxn04723 (EC 1.2.1.-), encoded by 1597__SBML_DOT.SBML_DOT__peg_._178.
- NAD + (2-Naphthyl)methanol <=> NADH + H+ + 2-Naphthaldehyde in the cytosol. (2-naphthyl)methanol:NAD+ oxidoreductase (EC 1.1.1.1), encoded by 1597__SBML_DOT.SBML_DOT__peg_._1507 or 1597__SBML_DOT.SBML_DOT__peg_._2318.
- H2O + NAD + 2-Naphthaldehyde <=> NADH + 2 H+ + 2-Naphthoic acid in the cytosol. rxn04737 (EC 1.2.1.-), encoded by 1597__SBML_DOT.SBML_DOT__peg_._178.
- H2O + NAD + Salicylaldehyde <=> NADH + 2 H+ + SALC in the cytosol. salicylaldehyde:NAD+ oxidoreductase (EC 1.2.1.-, 1.2.1.65), encoded by 1597__SBML_DOT.SBML_DOT__peg_._178.
- NAD + 1-Naphthalenemethanol <=> NADH + H+ + 1-Naphthaldehyde in the cytosol. 1-hydroxymethylnaphthalene:NAD+ oxidoreductase (EC 1.1.1.1), encoded by 1597__SBML_DOT.SBML_DOT__peg_._1507 or 1597__SBML_DOT.SBML_DOT__peg_._2318.
- H2O + NAD + 1-Naphthaldehyde <=> NADH + 2 H+ + 1-Naphthoic acid in the cytosol. rxn04727 (EC 1.2.1.-), encoded by 1597__SBML_DOT.SBML_DOT__peg_._178.
- H2O + NAD + 4-Hydroxymethylsalicylaldehyde <=> NADH + 2 H+ + 4-Hydroxymethylsalicylate in the cytosol. rxn04744 (EC 1.2.1.-), encoded by 1597__SBML_DOT.SBML_DOT__peg_._178.

Subsystem: Naphthalene degradation